One subsystem of 267212.13 (emmamglass/ProbioticsAndWomensHealth), a genome-scale metabolic model of Neisseria bacilliformis: 7 reactions and 8 genes.
The model file names no subsystems; reactions are grouped by the subsystem or pathway that their identifiers have in BiGG, VMH, KEGG or MetaCyc, so a group may be only a fragment of its pathway.
The model names genes by KEGG entries, such as rpj:N234_19710. These are probably homologs, not this organism's own genes.

1. Phenylacetyl-Coa:Oxygen Oxidoreductase (1,2-Epoxidizing), EC 1.14.13.149
   Phenylacetyl-CoA + NADPH + O2 + H+ → 2-(1,2-Epoxy-1,2-dihydrophenyl)acetyl-CoA + H2O + NADP  (cytosol)
   Genes: rpj:N234_19710

2. 2-phenylacetamide amidohydrolase, EC 3.5.1.4
   2-Phenylacetamide + H2O + H+ ⇌ NH3 + PACT  (cytosol)
   Genes: vei:Veis_0353 or lagg:B0E33_10030

3. 2,3-Dehydroadipyl-Coa Hydratase, EC 4.2.1.17
   (3S)-3-Hydroxyadipyl-CoA ⇌ 5-Carboxy-2-pentenoyl-CoA + H2O  (cytosol)
   Genes: dex:HWD60_13890

4. Phenylalanine Transaminase, EC 2.6.1.1, 2.6.1.5, 2.6.1.57
   L-Glutamate + Phenylpyruvate ⇌ 2-Oxoglutarate + L-Phenylalanine  (cytosol)
   Genes: nek:CGZ77_01170 or pmut:DPM13_18890 or nek:CGZ77_03780

5. Caffeoyl-CoA O-methyltransferase, EC 2.1.1.104
   Caffeoyl-CoA + S-Adenosyl-L-methionine ⇌ Feruloyl-CoA + S-Adenosyl-homocysteine + H+  (cytosol)
   Genes: npu:Npun_R3683

6. 2-oxopent-4-enoate hydratase, EC 4.2.1.80
   Oxopent-4-enoate + H2O ⇌ 4-Hydroxy-2-oxovalerate  (cytosol)

7. 4-Hydroxy-2-Oxopentanoate Pyruvate-Lyase (Acetaldehyde-Forming), EC 4.1.3.39
   Pyruvate + Acetaldehyde ⇌ 4-Hydroxy-2-oxovalerate  (cytosol)

Subsystem: Phenylalanine metabolism